Arginine and proline metabolism - Blattabacterium sp. DPU
KEGG pathway blad00330
Organism: Blattabacterium sp. DPU (Prokaryotes > Bacteria > Bacteroidota > Blattabacterium)
The steps and any description are KEGG's general ones. This genome's genes are matched to them by orthology.
Class: Metabolism > Amino acid metabolism

Reactions:
- L-Arginine => Agmatine. L-Arginine <=> Agmatine + CO2 (R00566, EC 4.1.1.19). Catalysed by arginine decarboxylase: G9C01_00610.
- N1-(3-Aminopropyl)agmatine => Urea + Spermidine. N1-(3-Aminopropyl)agmatine + H2O <=> Spermidine + Urea (R10347, EC 3.5.3.24). Catalysed by N1-aminopropylagmatine ureohydrolase: speB (G9C01_00605).
- Creatinine => N-Methylhydantoin. Creatinine + H2O <=> N-Methylhydantoin + Ammonia (R02922, EC 3.5.4.21). Catalysed by cytosine/creatinine deaminase: G9C01_02035.
- L-erythro-4-Hydroxyglutamate => (4R)-4-Hydroxy-2-oxoglutarate. L-erythro-4-Hydroxyglutamate + 2-Oxoglutarate <=> (4R)-4-Hydroxy-2-oxoglutarate + L-Glutamate (R05052, EC 2.6.1.1). Catalysed by aspartate aminotransferase: G9C01_02045.
